Lysine biosynthesis in Streptococcus pneumoniae (strain AP200)
Subsystem of Path2Models BMID000000142041, a genome-scale metabolic model of Streptococcus pneumoniae (strain AP200). It holds 19 reactions and 26 genes.
The model assigns no subsystems; reactions are grouped by the KEGG pathway of their KEGG reaction, so a group may be only a fragment of its pathway. Arrows are two-way because the pipeline did not curate directions.

1. ATP:L-aspartate 4-phosphotransferase (MNXR861_i), EC 2.7.2.4
   ATP + L-aspartate(1-) ⇌ 4-phosphonato-L-aspartic acid(2-) + ADP  (intracellular)
   Genes: SPAP_0432 or MetaCyc_GHDB_431_MONOMER

2. L-Aspartate-4-semialdehyde:NADP+ oxidoreductase (phosphorylating) (MNXR832_i), EC 1.2.1.11
   H(+) + 4-phosphonato-L-aspartic acid(2-) + NADPH ⇌ L-aspartate 4-semialdehyde + NADP(+) + phosphate  (intracellular)
   Genes: SPAP_1184 or MetaCyc_GHDB_1182_MONOMER

3. L-Homoserine:NAD+ oxidoreductase (MNXR3044_i), EC 1.1.1.3
   H(+) + NADH(2-) + L-aspartate 4-semialdehyde ⇌ L-homoserine zwitterion + NAD(+)  (intracellular)
   Genes: SPAP_1391

4. L-homoserine:NADP+ oxidoreductase (MNXR3045_i), EC 1.1.1.3
   H(+) + L-aspartate 4-semialdehyde + NADPH ⇌ L-homoserine zwitterion + NADP(+)  (intracellular)
   Genes: SPAP_1391 or MetaCyc_GHDB_1389_MONOMER

5. 2,3,4,5-Tetrahydrodipicolinate:NADP+ oxidoreductase (MNXR1556_i), EC 1.3.1.26
   H(+) + NADPH + (S)-2,3-dihydrodipicolinate ⇌ (S)-2,3,4,5-tetrahydrodipicolinate(2-) + NADP(+)  (intracellular)
   Genes: SPAP_1578

6. 2,3,4,5-Tetrahydrodipicolinate:NAD+ oxidoreductase (MNXR15595_i), EC 1.3.1.26
   H(+) + NADH(2-) + (S)-2,3-dihydrodipicolinate ⇌ (S)-2,3,4,5-tetrahydrodipicolinate(2-) + NAD(+)  (intracellular)
   Genes: SPAP_1578

7. N6-(L-1,3-Dicarboxypropyl)-L-lysine:NAD+ oxidoreductase (L-lysine-forming) (MNXR4761_i), EC 1.5.1.7
   H2O + L-saccharopine + NAD(+) ⇌ H(+) + NADH(2-) + 2-oxoglutarate + L-lysinium(1+)  (intracellular)
   Genes: SPAP_0951

8. R04467 (MNXR36038_i), EC 2.6.1.-
   (S)-2-acetamido-6-oxopimelate(2-) + L-glutamate ⇌ N-acetyl-LL-2,6-diaminopimelate(1-) + 2-oxoglutarate  (intracellular)
   Genes: SPAP_0086

9. N-Succinyl-L-2,6-diaminoheptanedioate:2-oxoglutarate amino-transferase (MNXR32377_i), EC 2.6.1.17
   L-2-succinylamino-6-oxoheptanedioate(3-) + L-glutamate ⇌ N-(3-carboxylatopropionyl)-LL-2,6-diaminopimelate(2-) + 2-oxoglutarate  (intracellular)

10. acetyl-CoA:2-oxoglutarate C-acetyltransferase (thioester-hydrolysing, carboxymethyl forming) (MNXR2925_i), EC 2.3.3.14, 4.1.3.21
   H2O + 2-oxoglutarate + acetyl-CoA(4-) ⇌ H(+) + (2R)-homocitrate + CoA  (intracellular)
   Genes: MetaCyc_GHDB_1280_MONOMER or MetaCyc_GHDB_1281_MONOMER

11. N-Succinyl-LL-2,6-diaminoheptanedioate amidohydrolase (MNXR4792_i), EC 3.5.1.18
   succinate(2-) + (2S,6S)-2,6-diaminopimelic acid dizwitterion ⇌ N-(3-carboxylatopropionyl)-LL-2,6-diaminopimelate(2-) + H2O  (intracellular)
   Genes: SPAP_0215

12. N6-Acetyl-LL-2,6-diaminoheptanedioate amidohydrolase (MNXR6536_i), EC 3.5.1.47
   acetate + (2S,6S)-2,6-diaminopimelic acid dizwitterion ⇌ N-acetyl-LL-2,6-diaminopimelate(1-) + H2O  (intracellular)
   Genes: SPAP_2141

13. meso-2,6-diaminoheptanedioate carboxy-lyase (L-lysine-forming) (MNXR1430_i), EC 4.1.1.20
   H(+) + meso-2,6-diaminopimelic acid dizwitterion ⇌ CO(2) + L-lysinium(1+)  (intracellular)
   Genes: SPAP_1988 or MetaCyc_GHDB_950_MONOMER or MetaCyc_GHDB_1985_MONOMER

14. Succinyl-CoA:2,3,4,5-tetrahydropyridine-2,6-dicarboxylate N-succinyltransferase (MNXR5036_i), EC 2.3.1.117
   H2O + (S)-2,3,4,5-tetrahydrodipicolinate(2-) + succinyl-CoA(5-) ⇌ CoA + L-2-succinylamino-6-oxoheptanedioate(3-)  (intracellular)
   Genes: SPAP_2142

15. R04336 (MNXR15641_i), EC 3.5.99.-
   H(+) + H2O + (S)-2,3,4,5-tetrahydrodipicolinate(2-) ⇌ (S)-2-amino-6-oxopimelate  (intracellular)

16. L-aspartate-4-semialdehyde hydro-lyase [adding pyruvate and cyclizing; (2S,4S)-4-hydroxy-2,3,4,5-tetrahydrodipicolinate-forming] (MNXR61396_i), EC 4.3.3.-, 4.3.3.7
   pyruvate + L-aspartate 4-semialdehyde ⇌ H(+) + H2O + (4S)-4-hydroxy-2,3,4,5-tetrahydro-(2S)-dipicolinate  (intracellular)
   Genes: SPAP_1183 or MetaCyc_GHDB_1181_MONOMER or MetaCyc_GHDB_1355_MONOMER or MetaCyc_GHDB_1678_MONOMER

17. UDP-N-acetylmuramoyl-L-alanyl-D-glutamyl-meso-2,6-diaminoheptanedioate:D-alanyl-D-alanine ligase(ADP-forming) (MNXR5251_i), EC 6.3.2.10, 6.3.2.15
   H(+) + UDP-N-acetylmuramoyl-L-alanyl-D-glutamyl-6-carboxy-L-lysyl-D-alanyl-D-alanine + ADP + phosphate ⇌ UDP-N-acetylmuramoyl-L-alanyl-D-gamma-glutamyl-meso-2,6-diaminoheptanedioate(4-) + ATP + D-alanyl-D-alanine  (intracellular)
   Genes: SPAP_1675 or MetaCyc_GHDB_1672_MONOMER

18. UDP-N-acetylmuramoyl-L-alanyl-D-glutamate:(L)-meso-2,6-diaminoheptanedioate gamma-ligase (ADP-forming) (MNXR5186_i), EC 6.3.2.13
   H(+) + UDP-N-acetylmuramoyl-L-alanyl-D-gamma-glutamyl-meso-2,6-diaminoheptanedioate(4-) + ADP + phosphate ⇌ ATP + meso-2,6-diaminopimelic acid dizwitterion + UDP-N-acetylmuramoyl-L-alanyl-D-glutamate(4-)  (intracellular)
   Genes: SPAP_1610 or MetaCyc_GHDB_1550_MONOMER or MetaCyc_GHDB_1607_MONOMER

19. LL-2,6-Diaminoheptanedioate 2-epimerase (MNXR1432_i), EC 5.1.1.7
   (2S,6S)-2,6-diaminopimelic acid dizwitterion ⇌ meso-2,6-diaminopimelic acid dizwitterion  (intracellular)